Vitamin B6 metabolism in Gardnerella vaginalis
Subsystem of 2702.438 (emmamglass/bacterialvaginosis_interactions), a genome-scale metabolic model of Gardnerella vaginalis. It holds 4 reactions and 2 genes.
The model file names no subsystems; reactions are grouped by the subsystem or pathway that their identifiers have in BiGG, VMH, KEGG or MetaCyc, so a group may be only a fragment of its pathway.
Identifiers like gvg:HMPREF0421_20865 are KEGG genes, often of other species, which seem to stand in for this genome's matching genes.

1. O-Phospho-4-hydroxy-L-threonine phospho-lyase (adding water), EC 4.2.3.1
   4-(Phosphonooxy)-threonine + H2O → 4-Hydroxy-L-threonine + Phosphate  (cytosol)
   Genes: gvg:HMPREF0421_20865

2. PYRIDOXINE-4-DEHYDROGENASE-RXN, EC 1.1.1.65
   Pyridoxol + NADP ⇌ Pyridoxal + NADPH + H+  (cytosol)
   Genes: gvg:HMPREF0421_20336

3. ATP:pyridoxal 5'-phosphotransferase, EC 2.7.1.35
   ATP + Pyridoxal ⇌ Pyridoxal phosphate + ADP + H+  (cytosol)

4. Pyridoxal 5-Phosphate Synthase
   L-Glutamine + Glyceraldehyde3-phosphate + D-Ribulose5-phosphate → 3 H2O + Phosphate + Pyridoxal phosphate + L-Glutamate + H+  (cytosol)

Genes: gvg:HMPREF0421_20865, gvg:HMPREF0421_20336